MetaCyc:tetrahydrofolate biosynthesis II in an organism or community that the file does not name
Subsystem of Model Exported from COBRA Toolbox (emilpaulitz/PCM), a genome-scale metabolic model of an organism or community that the file does not name. It holds 5 reactions and 4 genes.

1. 7,8-dihydroneopterin 3'-triphosphate diphosphohydrolase (R04638), EC 3.6.1.67
   H2O, water + 7,8-Dihydroneopterin 3'-triphosphate => Diphosphate, Pyrophosphate + 3 H+, proton + Dihydroneopterin phosphate  (chloroplast)
   Genes: Potri.008G114300 or Potri.008G114400 or Potri.010G131700
   Note: Evidence and GPR from Uniprot or BRENDA

2. chorismate:L-glutamine aminotransferase; 2.6.1.85 (R01716)
   Glutamine + H+, proton + Chorismate => Glutamate + 4-Amino-4-deoxychorismate  (chloroplast)

3. 4-amino-4-deoxychorismate pyruvate-lyase; 4.1.3.38 (R05553)
   4-Amino-4-deoxychorismate => Pyruvate + H+, proton + 4-Aminobenzoate; p-ABA  (chloroplast)

4. (7,8-dihydropterin-6-yl)methyl diphosphate:4-aminobenzoate 2-amino-4-hydroxy-7,8-dihydropteridine-6-methenyltransferase (R03067), EC 2.5.1.15
   4-Aminobenzoate; p-ABA + 6-Hydroxymethyl-7,8-dihydropterin diphosphate => Diphosphate, Pyrophosphate + 3 H+, proton + Dihydropteroate  (chloroplast)
   Note: Evidence and GPR from Uniprot or BRENDA

5. 7,8-dihydroneopterin glycolaldehyde-lyase [6-(hydroxymethyl)-7,8-dihydropterin-forming] (R03504), EC 4.1.2.25
   7,8-Dihydroneopterin => 6-(Hydroxymethyl)-7,8-dihydropterin + Glycolaldehyde  (chloroplast)
   Genes: Potri.016G067200
   Note: Evidence and GPR from Uniprot or BRENDA

Genes: Potri.008G114300, Potri.008G114400, Potri.010G131700, Potri.016G067200